One subsystem of AGORA2 Escherichia coli 5412, a genome-scale metabolic model of Escherichia coli 5412, version 2.01: 17 reactions and 21 genes.

1. ATP phosphoribosyltransferase, EC 2.4.2.17
   ATP + 5-Phospho-alpha-D-ribose 1-diphosphate → Diphosphate + 1-(5-Phosphoribosyl)-ATP  (cytosol)
   Genes: 1005561.3.2706_1.peg
   MetaNetX MNXR68424

2. phosphoribosyl-ATP pyrophosphatase, EC 3.6.1.31
   Water + 1-(5-Phosphoribosyl)-ATP → proton + Diphosphate + 1-(5-Phosphoribosyl)-AMP  (cytosol)
   Genes: 1005561.3.2713_5_4.peg
   MetaNetX MNXR4426

3. phosphoribosyl-AMP cyclohydrolase, EC 3.5.4.19
   Water + 1-(5-Phosphoribosyl)-AMP → 1-(5-Phosphoribosyl)-5-[(5-phosphoribosylamino)methylideneamino]imidazole-4-carboxamide  (cytosol)
   Genes: 1005561.3.2713_5_4.peg
   MetaNetX MNXR4424

4. 1-(5-phosphoribosyl)-5-[(5-phosphoribosylamino)methylideneamino)imidazole-4-carboxamide isomerase, EC 5.3.1.16
   1-(5-Phosphoribosyl)-5-[(5-phosphoribosylamino)methylideneamino]imidazole-4-carboxamide ⇌ 5-[(5-phospho-1-deoxyribulos-1-ylamino)methylideneamino]-1-(5-phosphoribosyl)imidazole-4-carboxamide  (cytosol)
   Genes: 1005561.3.2711_6.peg
   MetaNetX MNXR4439

5. Imidazole-glycerol-3-phosphate synthase, EC 2.4.2.-
   L-glutamine + 5-[(5-phospho-1-deoxyribulos-1-ylamino)methylideneamino]-1-(5-phosphoribosyl)imidazole-4-carboxamide → 5-Amino-1-(5-Phospho-D-ribosyl)imidazole-4-carboxamide + D-erythro-1-(Imidazol-4-yl)glycerol 3-phosphate + L-glutamate + proton  (cytosol)
   Genes: 1005561.3.2710_7.peg
   MetaNetX MNXR31741

6. imidazoleglycerol-phosphate dehydratase, EC 4.2.1.19
   D-erythro-1-(Imidazol-4-yl)glycerol 3-phosphate → Water + 3-(Imidazol-4-yl)-2-oxopropyl phosphate  (cytosol)
   Genes: 1005561.3.2709_11_8.peg
   MetaNetX MNXR3090

7. Histidinol-phosphate aminotransferase (EC 2.6.1.9)
   2-Oxoglutarate + L-Histidinol phosphate ⇌ L-glutamate + 3-(Imidazol-4-yl)-2-oxopropyl phosphate  (cytosol)
   Genes: 1005561.3.2708_9.peg
   MetaNetX MNXR31722

8. formimidoylglutamase, EC 3.5.3.8
   N-Formimidoyl-L-glutamate + Water + proton → Formamide + L-glutamate  (cytosol)
   Genes: EC5412_RS02315
   MetaNetX MNXR33152

9. histidinol-phosphatase, EC 3.1.3.15
   Water + L-Histidinol phosphate → L-Histidinol + hydrogenphosphate  (cytosol)
   Genes: 1005561.3.2709_11_8.peg
   MetaNetX MNXR2969

10. histidinol dehydrogenase, EC 1.1.1.23
   Water + L-Histidinol + 2 Nicotinamide adenine dinucleotide → 3 proton + L-histidine + 2 Nicotinamide adenine dinucleotide - reduced  (cytosol)
   Genes: 1005561.3.2707_15.peg
   MetaNetX MNXR2968

11. Histidase, EC 4.3.1.3
   L-histidine → Ammonium + Urocanate  (cytosol)
   Genes: EC5412_RS29260 or WP_001301840.1
   MetaNetX MNXR83116

12. Histidine Decarboxylase, EC 4.1.1.22, 4.1.1.28
   proton + L-histidine → Carbon dioxide + Histamine  (cytosol)
   Genes: EC5412_RS02550 or WP_001005582.1
   Rhea 20843; KEGG R01167; MetaNetX MNXR100581

13. L-histidinol:NAD+ oxidoreductase
   L-Histidinol + Nicotinamide adenine dinucleotide ⇌ proton + L-Histidinal + Nicotinamide adenine dinucleotide - reduced  (cytosol)
   Genes: (WP_001302028.1 or EC5412_RS12195) or (EC5412_RS12195 or WP_001302028.1)
   MetaNetX MNXR58251

14. L-histidinal:NAD+ oxidoreductase
   Water + L-Histidinal + Nicotinamide adenine dinucleotide → 2 proton + L-histidine + Nicotinamide adenine dinucleotide - reduced  (cytosol)
   Genes: (WP_001302028.1 or EC5412_RS12195) or (WP_001302028.1 or EC5412_RS12195)
   MetaNetX MNXR59227

15. Imidazole Acetaldeyde Dehydrogenase, EC 1.2.1.3
   Water + imidazole-4-acetaldehyde + Nicotinamide adenine dinucleotide → 2 proton + imidazol-4-ylacetate + Nicotinamide adenine dinucleotide - reduced  (cytosol)
   Genes: WP_000048659.1 or WP_001075665.1 or WP_000115947.1 or WP_000153502.1 or WP_001301920.1
   Rhea 31062; KEGG R04065; MetaNetX MNXR95745

16. iad[c] amidohydrolase, EC 3.5.1.4
   Water + Indole-3-acetamide → indole-3-acetate + Ammonium  (cytosol)
   Genes: EC5412_RS23585
   MetaNetX MNXR81679

17. N-Formyl-L-aspartate amidohydrolase
   Water + N-Formyl-L-aspartate ⇌ L-aspartate + Formate  (cytosol)
   Genes: EC5412_RS14075

Subsystem: Histidine metabolism